Lysine metabolism in Escherichia coli P0304816 1
Subsystem of AGORA2 Escherichia coli P0304816 1, a genome-scale metabolic model of Escherichia coli P0304816 1, version 2.01. It holds 15 reactions and 11 genes.

1. 4-hydroxy-tetrahydrodipicolinate synthase
   L-Aspartate 4-semialdehyde + Pyruvate ⇌ 4-hydroxy-tetrahydrodipicolinate + H2O + H+  (cytosol)
   Genes: 1116177.3.3256.peg

2. 4-hydroxy-tetrahydrodipicolinate reductase
   4-hydroxy-tetrahydrodipicolinate + H+ + NADH ⇌ H2O + NAD+ + 2,3,4,5-Tetrahydrodipicolinate  (cytosol)
   Genes: 1116177.3.2628.peg

3. tetrahydrodipicolinate succinylase, EC 2.3.1.117
   H2O + Succinyl-CoA + 2,3,4,5-Tetrahydrodipicolinate → CoA + N-Succinyl-2-L-amino-6-oxoheptanedioate  (cytosol)
   Genes: 1116177.3.2770.peg

4. succinyldiaminopimelate transaminase, EC 2.6.1.17
   2-Oxoglutarate + N-Succinyl-LL-2,6-diaminoheptanedioate ⇌ L-glutamate + N-Succinyl-2-L-amino-6-oxoheptanedioate  (cytosol)
   Genes: 1116177.3.4317_8.peg

5. 5-aminopentanoate:2-oxoglutarate aminotransferase, EC 2.6.1.48
   5-Aminopentanoate + 2-Oxoglutarate ⇌ L-glutamate + 5-Oxopentanoate  (cytosol)

6. glutarate-semialdehyde:NAD+ oxidoreductase, EC 1.2.1.20
   H2O + NAD+ + 5-Oxopentanoate ⇌ Glutarate + 2 H+ + NADH  (cytosol)

7. glutaryl-CoA synthetase, EC 6.2.1.6
   ATP + CoA + Glutarate → ADP + glutaryl-CoA(5-) + phosphate  (cytosol)

8. N-acetyl-L,L-diaminopimelate deacetylase, EC 3.5.1.47
   H2O + N6-Acetyl-LL-2,6-diaminoheptanedioate ⇌ LL-2,6-Diaminoheptanedioate + Acetate  (cytosol)
   Genes: 1116177.3.4803_17.peg

9. diaminopimelate epimerase, EC 5.1.1.7
   LL-2,6-Diaminoheptanedioate ⇌ meso-2,6-Diaminoheptanedioate  (cytosol)
   Genes: ECP03048161_RS02735

10. diaminopimelate decarboxylase, EC 4.1.1.20
   meso-2,6-Diaminoheptanedioate + H+ → CO2 + L-lysine  (cytosol)
   Genes: 1116177.3.2956_21.peg

11. Lysine 2,3-aminomutase (EC 5.4.3.2)
   L-lysine ⇌ (3S)-3,6-Diaminohexanoate  (cytosol)
   Genes: ECP03048161_RS01010

12. lysine decarboxylase, EC 4.1.1.18
   H+ + L-lysine → 1,5-Diaminopentane + CO2  (cytosol)
   Genes: ECP03048161_RS01100 or ECP03048161_RS12110

13. Cadaverine aminotranferase
   1,5-Diaminopentane + 2-Oxoglutarate → L-glutamate + H2O + H+ + Piperideine  (cytosol)

14. Piperideine dehydrogenase, EC 1.5.1
   2 H2O + NAD+ + Piperideine → 5-Aminopentanoate + H+ + NADH  (cytosol)

15. succinyl-diaminopimelate desuccinylase, EC 3.5.1.18
   H2O + N-Succinyl-LL-2,6-diaminoheptanedioate → LL-2,6-Diaminoheptanedioate + Succinate  (cytosol)
   Genes: 1116177.3.3248.peg